Eubacterium rectale ERR1022318 (petemeng/metagenomics-best-practices): Transport, extracellular
Organism: an organism or community that the file does not name
71 reactions and 36 genes.
The model file names no subsystems; reactions are grouped by the subsystem or pathway that their identifiers have in BiGG, VMH, KEGG or MetaCyc, so a group may be only a fragment of its pathway.

- 4-Aminobenzoate [extracellular space] + H+ [extracellular space] → 4-Aminobenzoate [cytosol] + H+ [cytosol]. 4-aminobenzoic acid transport via proton symport, no gene assigned.
- 4-Aminobutanoate [extracellular space] + H+ [extracellular space] ⇌ 4-Aminobutanoate [cytosol] + H+ [cytosol]. Transport of 4-Aminobutyrate  via Proton Symport, Reversible, no gene assigned. MetaNetX MNXR94994.
- Acetate [extracellular space] ⇌ Acetate [cytosol]. acetate transporter, no gene assigned.
- Adenine [extracellular space] + H+ [extracellular space] → Adenine [cytosol] + H+ [cytosol]. adenine transport in via proton symport, no gene assigned.
- L-alanyl-L-aspartate [extracellular space] + ATP [cytosol] + H2O [cytosol] → ADP [cytosol] + L-alanyl-L-aspartate [cytosol] + H+ [cytosol] + phosphate [cytosol]. L-alanyl-L-aspartate transport via ABC system, encoded by ERR1022318.contigs.RAST.CDS.1024 or ERR1022318.contigs.RAST.CDS.1022 or ERR1022318.contigs.RAST.CDS.1023 or ERR1022318.contigs.RAST.CDS.1066 or ERR1022318.contigs.RAST.CDS.1025. MetaNetX MNXR66728.
- L-alanyl-L-glutamine [extracellular space] + ATP [cytosol] + H2O [cytosol] → ADP [cytosol] + L-alanyl-L-glutamine [cytosol] + H+ [cytosol] + phosphate [cytosol]. L-alanyl-L-glutamine transport via ABC system, encoded by ERR1022318.contigs.RAST.CDS.1024 or ERR1022318.contigs.RAST.CDS.1022 or ERR1022318.contigs.RAST.CDS.1023 or ERR1022318.contigs.RAST.CDS.1066 or ERR1022318.contigs.RAST.CDS.1025. MetaNetX MNXR66733.
- L-alanyl-L-glutamate [extracellular space] + ATP [cytosol] + H2O [cytosol] → ADP [cytosol] + L-alanyl-L-glutamate [cytosol] + H+ [cytosol] + phosphate [cytosol]. L-alanyl-L-glutamate transport via ABC system, encoded by ERR1022318.contigs.RAST.CDS.1024 or ERR1022318.contigs.RAST.CDS.1022 or ERR1022318.contigs.RAST.CDS.1023 or ERR1022318.contigs.RAST.CDS.1066 or ERR1022318.contigs.RAST.CDS.1025. MetaNetX MNXR27782.
- L-alanylglycine [extracellular space] + ATP [cytosol] + H2O [cytosol] → ADP [cytosol] + L-alanylglycine [cytosol] + H+ [cytosol] + phosphate [cytosol]. L-alanylglycine transport via ABC system, encoded by ERR1022318.contigs.RAST.CDS.1024 or ERR1022318.contigs.RAST.CDS.1022 or ERR1022318.contigs.RAST.CDS.1023 or ERR1022318.contigs.RAST.CDS.1066 or ERR1022318.contigs.RAST.CDS.1025. MetaNetX MNXR66734.
- L-alanyl-L-histidine [extracellular space] + ATP [cytosol] + H2O [cytosol] → ADP [cytosol] + L-alanyl-L-histidine [cytosol] + H+ [cytosol] + phosphate [cytosol]. L-alanyl-L-histidine transport via ABC system, encoded by ERR1022318.contigs.RAST.CDS.1024 or ERR1022318.contigs.RAST.CDS.1022 or ERR1022318.contigs.RAST.CDS.1023 or ERR1022318.contigs.RAST.CDS.1066 or ERR1022318.contigs.RAST.CDS.1025. MetaNetX MNXR66735.
- L-alanyl-L-leucine [extracellular space] + ATP [cytosol] + H2O [cytosol] → ADP [cytosol] + L-alanyl-L-leucine [cytosol] + H+ [cytosol] + phosphate [cytosol]. L-alanyl-L-leucine transport via ABC system, encoded by ERR1022318.contigs.RAST.CDS.1024 or ERR1022318.contigs.RAST.CDS.1022 or ERR1022318.contigs.RAST.CDS.1023 or ERR1022318.contigs.RAST.CDS.1066 or ERR1022318.contigs.RAST.CDS.1025. MetaNetX MNXR66736.
- L-alanyl-L-threonine [extracellular space] + ATP [cytosol] + H2O [cytosol] → ADP [cytosol] + L-alanyl-L-threonine [cytosol] + H+ [cytosol] + phosphate [cytosol]. L-alanyl-L-threonine transport via ABC system, encoded by ERR1022318.contigs.RAST.CDS.1024 or ERR1022318.contigs.RAST.CDS.1022 or ERR1022318.contigs.RAST.CDS.1023 or ERR1022318.contigs.RAST.CDS.1066 or ERR1022318.contigs.RAST.CDS.1025. MetaNetX MNXR79909.
- L-alanine [extracellular space] + H+ [extracellular space] ⇌ L-alanine [cytosol] + H+ [cytosol]. L-Alanine Reversible Transport via Proton Symport, encoded by ERR1022318.contigs.RAST.CDS.2458. MetaNetX MNXR95704.
- ATP [cytosol] + Biotin [extracellular space] + H2O [cytosol] → ADP [cytosol] + Biotin [cytosol] + H+ [cytosol] + phosphate [cytosol]. Biotin transport via ABC system, encoded by ERR1022318.contigs.RAST.CDS.1607 or ERR1022318.contigs.RAST.CDS.245. MetaNetX MNXR27598.
- Butyrate [extracellular space] + H+ [extracellular space] ⇌ Butyrate [cytosol] + H+ [cytosol]. Butyrate Transport via Proton Symport, Reversible, no gene assigned. MetaNetX MNXR96353.
- calcium(2+) [extracellular space] + H+ [cytosol] → calcium(2+) [cytosol] + H+ [extracellular space]. Calcium transport via proton antiport, irreversible, no gene assigned. MetaNetX MNXR1036.
- ATP [cytosol] + Cob(I)alamin [extracellular space] + H2O [cytosol] → ADP [cytosol] + Cob(I)alamin [cytosol] + H+ [cytosol] + phosphate [cytosol]. Cob(1)alamin transport via ABC system (EC 3.6.3.33), encoded by ERR1022318.contigs.RAST.CDS.2986 and unknown gene and ERR1022318.contigs.RAST.CDS.2984 and ERR1022318.contigs.RAST.CDS.2985. MetaNetX MNXR81871.
- ATP [cytosol] + L-cysteinylglycine [extracellular space] + H2O [cytosol] → ADP [cytosol] + L-cysteinylglycine [cytosol] + H+ [cytosol] + phosphate [cytosol]. L-cysteinylglycine transport via ABC system, encoded by ERR1022318.contigs.RAST.CDS.1024 or ERR1022318.contigs.RAST.CDS.1022 or ERR1022318.contigs.RAST.CDS.1023 or ERR1022318.contigs.RAST.CDS.1066 or ERR1022318.contigs.RAST.CDS.1025. MetaNetX MNXR1130.
- CO2 [extracellular space] ⇌ CO2 [cytosol]. CO2 Transporter via Diffusion, no gene assigned. MetaNetX MNXR96810.
- L-cysteine [extracellular space] + H+ [extracellular space] ⇌ L-cysteine [cytosol] + H+ [cytosol]. L-cysteine reversible transport via proton symport, no gene assigned.
- meso-2,6-Diaminoheptanedioate [extracellular space] + ATP [cytosol] + H2O [cytosol] → meso-2,6-Diaminoheptanedioate [cytosol] + ADP [cytosol] + H+ [cytosol] + phosphate [cytosol]. M-diaminopimelic acid ABC transport, no gene assigned. MetaNetX MNXR1433.
- laurate [extracellular space] ⇌ laurate [cytosol]. Fatty acid (dodecanoate) transport via facilitated irreversible diffusion, no gene assigned. MetaNetX MNXR1481.
- ATP [cytosol] + 2-deoxy-D-ribose [extracellular space] + H2O [cytosol] → ADP [cytosol] + 2-deoxy-D-ribose [cytosol] + H+ [cytosol] + phosphate [cytosol]. Deoxyribose transport via ABC system, encoded by ERR1022318.contigs.RAST.CDS.578 and unknown genes and ERR1022318.contigs.RAST.CDS.577. MetaNetX MNXR53371.
- Formate [extracellular space] ⇌ Formate [cytosol]. formate transport via diffusion, no gene assigned.
- Fumarate [extracellular space] + H+ [extracellular space] → Fumarate [cytosol] + H+ [cytosol]. fumarate irreversible transport via symport, no gene assigned.
- L-glutamine [extracellular space] + H+ [extracellular space] ⇌ L-glutamine [cytosol] + H+ [cytosol]. L-glutamine reversible transport via proton symport, no gene assigned.
- ATP [cytosol] + Glycyl-L-asparagine [extracellular space] + H2O [cytosol] → ADP [cytosol] + Glycyl-L-asparagine [cytosol] + H+ [cytosol] + phosphate [cytosol]. Glycyl-L-asparagine transport via ABC system, encoded by ERR1022318.contigs.RAST.CDS.1024 or ERR1022318.contigs.RAST.CDS.1022 or ERR1022318.contigs.RAST.CDS.1023 or ERR1022318.contigs.RAST.CDS.1066 or ERR1022318.contigs.RAST.CDS.1025. MetaNetX MNXR66738.
- ATP [cytosol] + Glycyl-L-aspartate [extracellular space] + H2O [cytosol] → ADP [cytosol] + Glycyl-L-aspartate [cytosol] + H+ [cytosol] + phosphate [cytosol]. Glycyl-L-aspartate transport via ABC system, encoded by ERR1022318.contigs.RAST.CDS.1024 or ERR1022318.contigs.RAST.CDS.1022 or ERR1022318.contigs.RAST.CDS.1023 or ERR1022318.contigs.RAST.CDS.1066 or ERR1022318.contigs.RAST.CDS.1025. MetaNetX MNXR66732.
- ATP [cytosol] + Glycyl-L-glutamine [extracellular space] + H2O [cytosol] → ADP [cytosol] + Glycyl-L-glutamine [cytosol] + H+ [cytosol] + phosphate [cytosol]. Glycyl-L-glutamine transport via ABC system, encoded by ERR1022318.contigs.RAST.CDS.1024 or ERR1022318.contigs.RAST.CDS.1022 or ERR1022318.contigs.RAST.CDS.1023 or ERR1022318.contigs.RAST.CDS.1066 or ERR1022318.contigs.RAST.CDS.1025. MetaNetX MNXR66739.
- ATP [cytosol] + Glycyl-L-glutamate [extracellular space] + H2O [cytosol] → ADP [cytosol] + Glycyl-L-glutamate [cytosol] + H+ [cytosol] + phosphate [cytosol]. Glycyl-L-glutamate transport via ABC system, encoded by ERR1022318.contigs.RAST.CDS.1024 or ERR1022318.contigs.RAST.CDS.1022 or ERR1022318.contigs.RAST.CDS.1023 or ERR1022318.contigs.RAST.CDS.1066 or ERR1022318.contigs.RAST.CDS.1025. MetaNetX MNXR66729.
- Glycylleucine [extracellular space] + H+ [extracellular space] → Glycylleucine [cytosol] + H+ [cytosol]. Transport of Glycylleucine by the Apical Pept1 Amino Acid Transporters, encoded by ERR1022318.contigs.RAST.CDS.1024 or ERR1022318.contigs.RAST.CDS.1022 or ERR1022318.contigs.RAST.CDS.1023 or ERR1022318.contigs.RAST.CDS.1066 or ERR1022318.contigs.RAST.CDS.1025. MetaNetX MNXR100350.
- Glycylleucine + H2O ⇌ Glycine + L-leucine in the cytosol. Hydrolysis of Glycylleucine (EC 3.4.11.2), encoded by ERR1022318.contigs.RAST.CDS.2122 or ERR1022318.contigs.RAST.CDS.2017 or ERR1022318.contigs.RAST.CDS.1595. MetaNetX MNXR100349.
- Glycylproline + H2O ⇌ Glycine + L-proline in the cytosol. Hydrolysis of Prolylglycine (EC 3.4.13.18), encoded by ERR1022318.contigs.RAST.CDS.2017 or ERR1022318.contigs.RAST.CDS.2122 or ERR1022318.contigs.RAST.CDS.1595. MetaNetX MNXR100360.
- Glycine [extracellular space] + Sodium [extracellular space] ⇌ Glycine [cytosol] + Sodium [cytosol]. glycine reversible transport via sodium symport, encoded by ERR1022318.contigs.RAST.CDS.1123. MetaNetX MNXR2779.
- Sodium [extracellular space] + L-proline [extracellular space] ⇌ Sodium [cytosol] + L-proline [cytosol]. proline transporter, encoded by ERR1022318.contigs.RAST.CDS.2602. MetaNetX MNXR4455.
- ATP [cytosol] + Glycyl-L-methionine [extracellular space] + H2O [cytosol] → ADP [cytosol] + Glycyl-L-methionine [cytosol] + H+ [cytosol] + phosphate [cytosol]. Glycyl-L-methionine transport via ABC system, encoded by ERR1022318.contigs.RAST.CDS.1024 or ERR1022318.contigs.RAST.CDS.1022 or ERR1022318.contigs.RAST.CDS.1023 or ERR1022318.contigs.RAST.CDS.1066 or ERR1022318.contigs.RAST.CDS.1025. MetaNetX MNXR66730.
- ATP [cytosol] + Glycylphenylalanine [extracellular space] + H2O [cytosol] → ADP [cytosol] + Glycylphenylalanine [cytosol] + H+ [cytosol] + phosphate [cytosol]. Glycyl-L-phenylalanine transport via ABC system, encoded by ERR1022318.contigs.RAST.CDS.1024 or ERR1022318.contigs.RAST.CDS.1022 or ERR1022318.contigs.RAST.CDS.1023 or ERR1022318.contigs.RAST.CDS.1066 or ERR1022318.contigs.RAST.CDS.1025. MetaNetX MNXR29610.
- ATP [cytosol] + Glycylproline [extracellular space] + H2O [cytosol] → ADP [cytosol] + Glycylproline [cytosol] + H+ [cytosol] + phosphate [cytosol]. Glycyl-L-proline transport via ABC system, encoded by ERR1022318.contigs.RAST.CDS.1024 or ERR1022318.contigs.RAST.CDS.1022 or ERR1022318.contigs.RAST.CDS.1023 or ERR1022318.contigs.RAST.CDS.1066 or ERR1022318.contigs.RAST.CDS.1025. MetaNetX MNXR27780.
- Glycine [extracellular space] + H+ [extracellular space] → Glycine [cytosol] + H+ [cytosol]. glycine transport in via proton symport, no gene assigned.
- Guanine [extracellular space] + H+ [extracellular space] → Guanine [cytosol] + H+ [cytosol]. guanine transport in via proton symport, no gene assigned.
- H2O [extracellular space] ⇌ H2O [cytosol]. H2O Transport via Diffusion, no gene assigned. MetaNetX MNXR98641.
- ATP [cytosol] + H2O [cytosol] + Hg2+ [cytosol] → ADP [cytosol] + H+ [cytosol] + Hg2+ [extracellular space] + phosphate [cytosol]. Mercury (Hg+2) ABC transporter, encoded by ERR1022318.contigs.RAST.CDS.1536 or ERR1022318.contigs.RAST.CDS.2825 or ERR1022318.contigs.RAST.CDS.2129. MetaNetX MNXR2956.
- Hypoxanthine [extracellular space] ⇌ Hypoxanthine [cytosol]. Hypoxanthine Transport, encoded by ERR1022318.contigs.RAST.CDS.495. MetaNetX MNXR100749.
- ATP [cytosol] + H2O [cytosol] + Chicory inulin [extracellular space] → ADP [cytosol] + H+ [cytosol] + Chicory inulin [cytosol] + phosphate [cytosol]. Inulin import through ABC transport system, no gene assigned.
- H+ [extracellular space] + L-lysine [extracellular space] ⇌ H+ [cytosol] + L-lysine [cytosol]. L-lysine reversible transport via proton symport, no gene assigned. MetaNetX MNXR3355.
- H+ [extracellular space] + L-lactate [extracellular space] ⇌ H+ [cytosol] + L-lactate [cytosol]. L-Lactate Reversible Transport via Proton Symport, no gene assigned. MetaNetX MNXR101277.
- ATP [cytosol] + H2O [cytosol] + L-methionyl-L-alanine [extracellular space] → ADP [cytosol] + H+ [cytosol] + L-methionyl-L-alanine [cytosol] + phosphate [cytosol]. L-methionyl-L-alanine transport via ABC system, encoded by ERR1022318.contigs.RAST.CDS.1024 or ERR1022318.contigs.RAST.CDS.1022 or ERR1022318.contigs.RAST.CDS.1023 or ERR1022318.contigs.RAST.CDS.1066 or ERR1022318.contigs.RAST.CDS.1025. MetaNetX MNXR79907.
- H+ [extracellular space] + L-methionine [extracellular space] ⇌ H+ [cytosol] + L-methionine [cytosol]. L-methionine reversible transport via proton symport, no gene assigned.
- Menaquinone 7 [extracellular space] → Menaquinone 7 [cytosol]. Menaquinone secretion (menaquinone 7), no gene assigned. MetaNetX MNXR80882.
- H+ [cytosol] + Nicotinate [cytosol] ⇌ H+ [extracellular space] + Nicotinate [extracellular space]. Nicotinic acid transport by proton symport reversible, no gene assigned.
- H+ [extracellular space] + Sodium [cytosol] ⇌ H+ [cytosol] + Sodium [extracellular space]. Sodium Proton Antiporter (H:Na Is 1:1), encoded by ERR1022318.contigs.RAST.CDS.670 or (unknown gene and ERR1022318.contigs.RAST.CDS.670). MetaNetX MNXR101803.
- Ammonium [extracellular space] ⇌ Ammonium [cytosol]. Transport of Ammonium ion (EC 3.2.1.18), no gene assigned. MetaNetX MNXR82602.
- O2 [extracellular space] → O2 [cytosol]. O2 transport in via diffusion, no gene assigned.
- ATP [cytosol] + H2O [cytosol] + Lead [cytosol] → ADP [cytosol] + H+ [cytosol] + Lead [extracellular space] + phosphate [cytosol]. Lead (Pb+2) ABC transporter, encoded by ERR1022318.contigs.RAST.CDS.2825 or ERR1022318.contigs.RAST.CDS.1536 or ERR1022318.contigs.RAST.CDS.2129. MetaNetX MNXR94339.
- 3 Sodium [extracellular space] + phosphate [extracellular space] → 3 Sodium [cytosol] + phosphate [cytosol]. PIt7ir, encoded by ERR1022318.contigs.RAST.CDS.1988 or ERR1022318.contigs.RAST.CDS.2190.
- ATP [cytosol] + H2O [cytosol] + (R)-Pantothenate [extracellular space] → ADP [cytosol] + H+ [cytosol] + phosphate [cytosol] + (R)-Pantothenate [cytosol]. Pantothenate transport via ECF transporter, no gene assigned.
- ATP [cytosol] + H2O [cytosol] + Pyridoxal [extracellular space] → ADP [cytosol] + H+ [cytosol] + phosphate [cytosol] + Pyridoxal [cytosol]. Pyridoxal transport via ECF transporter, no gene assigned.
- ATP [cytosol] + H2O [cytosol] + D-ribose [cytosol] → ADP [cytosol] + H+ [cytosol] + phosphate [cytosol] + D-ribose [extracellular space]. D-ribose transport out via ABC system, encoded by unknown genes and ERR1022318.contigs.RAST.CDS.578 and ERR1022318.contigs.RAST.CDS.577. MetaNetX MNXR69860.
- H+ [extracellular space] + Riboflavin [extracellular space] ⇌ H+ [cytosol] + Riboflavin [cytosol]. riboflavin transport in via proton symport reversible, encoded by ERR1022318.contigs.RAST.CDS.2262. MetaNetX MNXR4624.
- ATP [cytosol] + H2O [cytosol] + Stachyose [extracellular space] → ADP [cytosol] + H+ [cytosol] + phosphate [cytosol] + Stachyose [cytosol]. stachyose transport via ABC system (import), no gene assigned.
- H+ [extracellular space] + Succinate [extracellular space] ⇌ H+ [cytosol] + Succinate [cytosol]. succinate transport via proton symport, no gene assigned. MetaNetX MNXR4949.
- H+ [cytosol] + Thiamin [extracellular space] ⇌ H+ [extracellular space] + Thiamin [cytosol]. Thiamine Transport in via Proton Antiport, no gene assigned. MetaNetX MNXR104829.
- H+ [extracellular space] + uracil [extracellular space] ⇌ H+ [cytosol] + uracil [cytosol]. uracil transport in via proton symport reversible, encoded by ERR1022318.contigs.RAST.CDS.582. MetaNetX MNXR5294.
- ATP [cytosol] + H2O [cytosol] + Xylooligosaccharide, xylotetraose [extracellular space] → ADP [cytosol] + H+ [cytosol] + phosphate [cytosol] + Xylooligosaccharide, xylotetraose [cytosol]. Xylotetraose transport via ABC system, no gene assigned.
- L-glutamate [extracellular space] + Sodium [extracellular space] → L-glutamate [cytosol] + Sodium [cytosol]. Major Facilitator (Mfs) Tcdb:2.A.18.6.3, encoded by ERR1022318.contigs.RAST.CDS.3064.
- L-arginine [extracellular space] + Ornithine [cytosol] ⇌ L-arginine [cytosol] + Ornithine [extracellular space]. Y+Lat2 Utilized Transport, encoded by ERR1022318.contigs.RAST.CDS.2796 or ERR1022318.contigs.RAST.CDS.2490. MetaNetX MNXR30738.
- Chloride [extracellular space] ⇌ Chloride [cytosol]. Major Facilitator(MFS) TCDB:2.A.1.14.6, no gene assigned. MetaNetX MNXR1218.
- H+ [extracellular space] + D-lactate [extracellular space] ⇌ H+ [cytosol] + D-lactate [cytosol]. D-Lactate Transport via Proton Symport, no gene assigned. MetaNetX MNXR97838.
- H+ [extracellular space] + Melibiose [extracellular space] ⇌ H+ [cytosol] + Melibiose [cytosol]. Melibiose transport in via symport, reversible, encoded by ERR1022399.contigs.RAST.CDS.2624. MetaNetX MNXR3479.
- aldehydo-D-xylose [extracellular space] ⇌ aldehydo-D-xylose [cytosol]. D-Xylose Reversible Transport, encoded by ERR1022399.contigs.RAST.CDS.424. MetaNetX MNXR105270.
- potassium [extracellular space] ⇌ potassium [cytosol]. potassium transport via uniport reversible (facilitated diffusion), no gene assigned. MetaNetX MNXR3189.
- H+ [extracellular space] + potassium [cytosol] → H+ [cytosol] + potassium [extracellular space]. potassium proton antiporter irreversible, encoded by ERR1022318.contigs.RAST.CDS.1096 or ERR1022318.contigs.RAST.CDS.2494 or ERR1022318.contigs.RAST.CDS.2495 or ERR1022318.contigs.RAST.CDS.1097.